Oscillatoria-nigro-viridis (paromita98/RECONSTRUCTION-OF-GENOME-SCALE-METABOLIC-MODEL): L-isoleucine biosynthesis IV
Organism: an organism or community that the file does not name
18 reactions and 6 genes.

reaction | equation | compartment | EC | gene rule | PMID
Propanoate:CoA ligase (AMP-forming) | ATP + CoA + Propionate → PPi + H+ + AMP + Propionyl-CoA | cytosol | 6.2.1.17 | NC_019729_1_1915215_1913272 | -
L-Leucine:2-oxoglutarate aminotransferase | 2-Oxoglutarate + L-Leucine ⇌ L-Glutamate + 4MOP | cytosol | 2.6.1.42 | NC_019729_1_4622388_4621483 | -
L-Valine:2-oxoglutarate aminotransferase | 2-Oxoglutarate + L-Valine ⇌ L-Glutamate + 3-Methyl-2-oxobutanoate | cytosol | 2.6.1.42 | NC_019729_1_4622388_4621483 | -
L-Isoleucine:2-oxoglutarate aminotransferase | 2-Oxoglutarate + L-Isoleucine ⇌ L-Glutamate + 3MOP | cytosol | 2.6.1.42 | NC_019729_1_4622388_4621483 | -
2,3-Dihydroxy-3-methylbutanoate hydro-lyase | 2,3-Dihydroxy-isovalerate → H2O + 3-Methyl-2-oxobutanoate | cytosol | 4.2.1.9 | NC_019729_1_7054538_7056208 | -
ATP:propanoate adenylyltransferase | ATP + Propionate → PPi + Propionyladenylate | cytosol | 6.2.1.17 | NC_019729_1_1915215_1913272 | -
Propionyladenylate:CoA propionyltransferase | CoA + Propionyladenylate → H+ + AMP + Propionyl-CoA | cytosol | 6.2.1.17 | NC_019729_1_1915215_1913272 | -
(R)-2,3-Dihydroxy-3-methylbutanoate hydro-lyase | (2R)-2,3-dihydroxy-3-methylbutanoate → H2O + 3-Methyl-2-oxobutanoate | cytosol | 4.2.1.9 | NC_019729_1_7054538_7056208 | -
pyruvate:pyruvate acetaldehydetransferase (decarboxylating) | H+ + 2 Pyruvate → CO2 + ALCTT | cytosol | 2.2.1.6, 4.1.3.18 | NC_019729_1_1106885_1108567 or NC_019729_1_151868_150264 | -
2-Acetolactate pyruvate-lyase (carboxylating) | ALCTT + TPP ⇌ Pyruvate + 2-Hydroxyethyl-ThPP | cytosol | 2.2.1.6, 4.1.3.18 | NC_019729_1_1106885_1108567 or NC_019729_1_151868_150264 | -
pyruvate:thiamin diphosphate acetaldehydetransferase (decarboxylating) | H+ + Pyruvate + TPP → CO2 + 2-Hydroxyethyl-ThPP | cytosol | 2.2.1.6, 4.1.3.18 | NC_019729_1_1106885_1108567 or NC_019729_1_151868_150264 | -
(S)-2-Aceto-2-hydroxybutanoate pyruvate-lyase (carboxylating) | 2-Hydroxyethyl-ThPP + 2-Oxobutyrate ⇌ TPP + 2-Aceto-2-hydroxybutanoate | cytosol | 2.2.1.6, 4.1.3.18 | NC_019729_1_1106885_1108567 or NC_019729_1_151868_150264 | -
(S)-2-Acetolactate pyruvate-lyase (carboxylating) | TPP + (2S)-2-hydroxy-2-methyl-3-oxobutanoate ⇌ Pyruvate + 2-Hydroxyethyl-ThPP | cytosol | 2.2.1.6, 4.1.3.18 | NC_019729_1_1106885_1108567 or NC_019729_1_151868_150264 | -
pyruvate:2-oxobutanoate acetaldehydetransferase (decarboxylating) | H+ + Pyruvate + 2-Oxobutyrate → CO2 + 2-Aceto-2-hydroxybutanoate | cytosol | 2.2.1.6, 4.1.3.18 | NC_019729_1_1106885_1108567 or NC_019729_1_151868_150264 | -
ketol-acid reductoisomerase (2-Acetolactate) | H+ + NADPH + 2-Aceto-2-hydroxybutanoate ⇌ NADP + 2,3-Dihydroxy-3-methylvalerate | cytosol | 1.1.1.86, 1.1.1.89 | NC_019729_1_2430927_2429941 | -
(R)-2,3-Dihydroxy-3-methylpentanoate hydro-lyase | 2,3-Dihydroxy-3-methylvalerate → H2O + 3MOP | cytosol | 4.2.1.9 | NC_019729_1_7054538_7056208 | -
dihydroxy-acid dehydratase (2,3-dihydroxy-3-methylpentanoate) | 2,3-Dihydroxy-3-methylvalerate → H2O + (R)-2-Oxo-3-methylpentanoate | cytosol | 4.2.1.9 | NC_019729_1_7054538_7056208 | -
pyruvate:pyruvate acetaldehydetransferase (decarboxylating) | H+ + 2 Pyruvate → CO2 + (2S)-2-hydroxy-2-methyl-3-oxobutanoate | cytosol | 2.2.1.6, 4.1.3.18 | NC_019729_1_1106885_1108567 or NC_019729_1_151868_150264 | -

Genes: NC_019729_1_1106885_1108567, NC_019729_1_151868_150264, NC_019729_1_1915215_1913272, NC_019729_1_4622388_4621483, NC_019729_1_7054538_7056208, NC_019729_1_2430927_2429941